A KEGG organism pathway
Organism: Bacillus sp. B25(2016b) (Prokaryotes > Bacteria > Bacilli > Bacillus)
Projected from a reference pathway through KEGG orthologs, so not all of it need apply to this organism.
Only part of this genome's gene assignments is listed here.

Reactions
- L-Arginine => L-Ornithine. L-Arginine + H2O <=> L-Ornithine + Urea (R00551, EC 3.5.3.1). Catalysed by arginase: BAQ53_00790.
- L-erythro-4-Hydroxyglutamate => (4R)-4-Hydroxy-2-oxoglutarate. D-Aspartate + (4R)-4-Hydroxy-2-oxoglutarate <=> Oxaloacetate + L-erythro-4-Hydroxyglutamate (R05053, EC 2.6.1.21). Catalysed by D-alanine transaminase: BAQ53_24535.

This pathway is Arginine and proline metabolism - Bacillus sp. B25(2016b).
KEGG pathway babz00330
Class: Metabolism > Amino acid metabolism
